Mus musculus (SchroederLabWSU/ecMMU1868-TPS): Exchange and demand reactions
Organism: Mus musculus
10 reactions.

Boundary reactions, cytoplasm, closed by default: Calcium; Chloride; Zinc; NeuNGc; CMP-N-glycoloylneuraminate; Ferricytochrome b5; Ferrocytochrome b5.

Boundary reactions, cytoplasm, both ways: Acyl carrier protein.

Boundary reactions, presynaptic cytoplasm, leaves the system: 13-L-Hydroperoxylinoleic Acid.

Boundary reactions, cytoplasm, enters the system: prot_pool.